Fructose and mannose metabolism - Bacillus thuringiensis serovar thuringiensis IS5056
KEGG pathway btht00051
Organism: Bacillus thuringiensis serovar thuringiensis IS5056 (Prokaryotes > Bacteria > Bacilli > Bacillus)
Projected from a reference pathway through KEGG orthologs, so not all of it need apply to this organism.
Only part of this genome's gene assignments is listed here.
Class: Metabolism > Carbohydrate metabolism

GDP-Man biosynthesis, Fru-6P => GDP-Man (module M01000, complete in this genome)
Step 1: D-Fructose 6-phosphate <=> D-Mannose 6-phosphate. Reaction R00772.
Step 2: D-Mannose 6-phosphate <=> D-Mannose 1-phosphate (R01818, EC 5.4.2.8). Catalysed by mannose-1-phosphate guanylyltransferase / phosphomannomutase: H175_ch4353.
Step 3: D-Mannose 1-phosphate => GDP-mannose. GTP + D-Mannose 1-phosphate <=> Diphosphate + GDP-mannose (R00885, EC 2.7.7.13). Catalysed by mannose-1-phosphate guanylyltransferase: H175_ch5392; mannose-1-phosphate guanylyltransferase / phosphomannomutase: H175_ch4353.

Further reactions
- D-Fructose 6-phosphate => D-Fructose 1,6-bisphosphate. ATP + D-Fructose 6-phosphate <=> ADP + D-Fructose 1,6-bisphosphate (R00756, EC 2.7.1.11). Catalysed by 6-phosphofructokinase 1: H175_ch4693.
- D-Fructose 1,6-bisphosphate => D-Fructose 6-phosphate. D-Fructose 1,6-bisphosphate + H2O <=> D-Fructose 6-phosphate + Orthophosphate (R00762, EC 3.1.3.11). Catalysed by fructose-1,6-bisphosphatase II: H175_ch5103, H175_ch5462.
- D-Fructose 1,6-bisphosphate <=> D-Glyceraldehyde 3-phosphate. D-Fructose 1,6-bisphosphate <=> Glycerone phosphate + D-Glyceraldehyde 3-phosphate (R01068, EC 4.1.2.13). Catalysed by fructose-bisphosphate aldolase, class II: H175_ch5464.
- D-Glyceraldehyde 3-phosphate <=> Glycerone phosphate (R01015, EC 5.3.1.1). Catalysed by triosephosphate isomerase (TIM): H175_ch5247.
- D-Fructose 1-phosphate <=> Glycerone phosphate + D-Glyceraldehyde (R02568, EC 4.1.2.13). Catalysed by fructose-bisphosphate aldolase, class II: H175_ch5464.
- D-Glyceraldehyde => D-Glyceraldehyde 3-phosphate. ATP + D-Glyceraldehyde <=> ADP + D-Glyceraldehyde 3-phosphate (R01059, EC 2.7.1.28). Catalysed by triose/dihydroxyacetone kinase / FAD-AMP lyase (cyclizing): H175_ch0925.
- D-Fructose => D-Fructose 1-phosphate. Protein N(pi)-phospho-L-histidine + D-Fructose <=> Protein histidine + D-Fructose 1-phosphate (R03232, EC 2.7.1.202). Catalysed by fructose PTS system EIIBC or EIIC component: H175_ch3715.
- D-Mannose => D-Mannose 6-phosphate. Protein N(pi)-phospho-L-histidine + D-Mannose <=> Protein histidine + D-Mannose 6-phosphate (R02630, EC 2.7.1.191). Catalysed by mannose PTS system EIIBCA component: H175_ch5386.

Modules complete in this genome
- GDP-Man biosynthesis, Fru-6P => GDP-Man (M01000)
